AGORA2 Staphylococcus epidermidis 41tr: Fatty acid synthesis
Organism: Staphylococcus epidermidis 41tr
119 reactions and 11 genes.

1. 2-methylpropionyl-ACPmalonyl-[acyl-carrier-protein] C-acyltransferase (decarboxylating) (3OAS2M3), EC 2.3.1.41
   2-methylpropionyl-ACP,isobutyryl-ACP + proton + Malonyl-[acyl-carrier protein] → 4-methyl-3-oxo-pentanoyl-ACP + acyl carrier protein + Carbon dioxide  (cytosol)
   Genes: H700_RS12430 and H700_RS12425

2. 4-methyl-3-oxo-pentanoyl-ACPNADP+ oxidoreductase (3OAR4M5), EC 1.1.1.100
   4-methyl-3-oxo-pentanoyl-ACP + proton + Nicotinamide adenine dinucleotide phosphate - reduced ⇌ 4-methyl-3-hydroxy-pentanoyl-ACP + Nicotinamide adenine dinucleotide phosphate  (cytosol)
   Genes: H700_RS05370 or H700_RS00495

3. 3-methylbutanoyl-ACPmalonyl-[acyl-carrier-protein] C-acyltransferase (decarboxylating) (3OAS3M4), EC 2.3.1.41
   3-methylbutanoyl-ACP,isovaleryl-ACP + proton + Malonyl-[acyl-carrier protein] → 5-methyl-3-oxo-hexanoyl-ACP + acyl carrier protein + Carbon dioxide  (cytosol)
   Genes: H700_RS12425 and H700_RS12430

4. 5-methyl-3-oxo-hexanoyl-ACPNADP+ oxidoreductase (3OAR5M6), EC 1.1.1.100
   5-methyl-3-oxo-hexanoyl-ACP + proton + Nicotinamide adenine dinucleotide phosphate - reduced ⇌ 5-methyl-3-hydroxy-hexanoyl-ACP + Nicotinamide adenine dinucleotide phosphate  (cytosol)
   Genes: H700_RS05370 or H700_RS00495

5. 5-methyl-3-hydroxy-hexanoyl-ACP hydro-lyase (3HAD5M6), EC 4.2.1.59
   5-methyl-3-hydroxy-hexanoyl-ACP → 5-methyl-trans-hex-2-enoyl-ACP + Water  (cytosol)

6. 5-methyl-trans-hex-2-enoyl-ACPNAD+ oxidoreductase (A-specific) (EAR5M6x), EC 1.3.1.9
   5-methyl-trans-hex-2-enoyl-ACP + proton + Nicotinamide adenine dinucleotide - reduced → 5-methyl-hexanoyl-ACP + Nicotinamide adenine dinucleotide  (cytosol)
   Genes: H700_RS10555 or H700_RS11170

7. 5-methyl-hexanoyl-ACPmalonyl-[acyl-carrier-protein] C-acyltransferase (decarboxylating) (3OAS5M6), EC 2.3.1.41
   5-methyl-hexanoyl-ACP + proton + Malonyl-[acyl-carrier protein] → 7-methyl-3-oxo-octanoyl-ACP + acyl carrier protein + Carbon dioxide  (cytosol)
   Genes: H700_RS12430 and H700_RS12425

8. 7-methyl-3-oxo-octanoyl-ACPNADP+ oxidoreductase (3OAR7M8), EC 1.1.1.100
   7-methyl-3-oxo-octanoyl-ACP + proton + Nicotinamide adenine dinucleotide phosphate - reduced ⇌ 7-methyl-3-hydroxy-octanoyl-ACP + Nicotinamide adenine dinucleotide phosphate  (cytosol)
   Genes: H700_RS00495 or H700_RS05370

9. 7-methyl-3-hydroxy-octanoyl-ACP hydro-lyase (3HAD7M8), EC 4.2.1.59
   7-methyl-3-hydroxy-octanoyl-ACP → 7-methyl-trans-oct-2-enoyl-ACP + Water  (cytosol)

10. 7-methyl-trans-oct-2-enoyl-ACPNAD+ oxidoreductase (A-specific) (EAR7M8x), EC 1.3.1.9
   7-methyl-trans-oct-2-enoyl-ACP + proton + Nicotinamide adenine dinucleotide - reduced → 7-methyl-octanoyl-ACP + Nicotinamide adenine dinucleotide  (cytosol)
   Genes: H700_RS10555 or H700_RS11170

11. 7-methyl-octanoyl-ACPmalonyl-[acyl-carrier-protein] C-acyltransferase (decarboxylating) (3OAS7M8), EC 2.3.1.41
   7-methyl-octanoyl-ACP + proton + Malonyl-[acyl-carrier protein] → 9-methyl-3-oxo-decanoyl-ACP + acyl carrier protein + Carbon dioxide  (cytosol)
   Genes: H700_RS12430 and H700_RS12425

12. 9-methyl-3-oxo-decanoyl-ACPNADP+ oxidoreductase (3OAR9M10), EC 1.1.1.100
   9-methyl-3-oxo-decanoyl-ACP + proton + Nicotinamide adenine dinucleotide phosphate - reduced ⇌ 9-methyl-3-hydroxy-decanoyl-ACP + Nicotinamide adenine dinucleotide phosphate  (cytosol)
   Genes: H700_RS05370 or H700_RS00495

13. 9-methyl-3-hydroxy-decanoyl-ACP hydro-lyase (3HAD9M10), EC 4.2.1.59
   9-methyl-3-hydroxy-decanoyl-ACP → 9-methyl-trans-dec-2-enoyl-ACP + Water  (cytosol)

14. 9-methyl-trans-dec-2-enoyl-ACPNAD+ oxidoreductase (A-specific) (EAR9M10x), EC 1.3.1.9
   9-methyl-trans-dec-2-enoyl-ACP + proton + Nicotinamide adenine dinucleotide - reduced → 9-methyl-decanoyl-ACP + Nicotinamide adenine dinucleotide  (cytosol)
   Genes: H700_RS11170 or H700_RS10555

15. 9-methyl-decanoyl-ACPmalonyl-[acyl-carrier-protein] C-acyltransferase (decarboxylating) (3OAS9M10), EC 2.3.1.41
   9-methyl-decanoyl-ACP + proton + Malonyl-[acyl-carrier protein] → 11-methyl-3-oxo-dodecanoyl-ACP + acyl carrier protein + Carbon dioxide  (cytosol)
   Genes: H700_RS12425 and H700_RS12430

16. 11-methyl-3-oxo-dodecanoyl-ACPNADP+ oxidoreductase (3OAR11M12), EC 1.1.1.100
   11-methyl-3-oxo-dodecanoyl-ACP + proton + Nicotinamide adenine dinucleotide phosphate - reduced ⇌ 11-methyl-3-hydroxy-dodecanoyl-ACP + Nicotinamide adenine dinucleotide phosphate  (cytosol)
   Genes: H700_RS05370 or H700_RS00495

17. 11-methyl-3-hydroxy-dodecanoyl-ACP hydro-lyase (3HAD11M12), EC 4.2.1.59
   11-methyl-3-hydroxy-dodecanoyl-ACP → 11-methyl-trans-dodec-2-enoyl-ACP + Water  (cytosol)

18. 11-methyl-trans-dodec-2-enoyl-ACPNAD+ oxidoreductase (A-specific) (EAR11M12x), EC 1.3.1.9
   11-methyl-trans-dodec-2-enoyl-ACP + proton + Nicotinamide adenine dinucleotide - reduced → 11-methyl-dodecanoyl-ACP + Nicotinamide adenine dinucleotide  (cytosol)
   Genes: H700_RS10555 or H700_RS11170

19. 11-methyl-dodecanoyl-ACPmalonyl-[acyl-carrier-protein] C-acyltransferase (decarboxylating) (3OAS11M12), EC 2.3.1.41
   11-methyl-dodecanoyl-ACP + proton + Malonyl-[acyl-carrier protein] → 13-methyl-3-oxo-tetra-decanoyl-ACP + acyl carrier protein + Carbon dioxide  (cytosol)
   Genes: H700_RS12430 and H700_RS12425

20. 13-methyl-3-oxo-tetra-decanoyl-ACPNADP+ oxidoreductase (3OAR13M14), EC 1.1.1.100
   13-methyl-3-oxo-tetra-decanoyl-ACP + proton + Nicotinamide adenine dinucleotide phosphate - reduced ⇌ 13-methyl-3-hydroxy-tetra-decanoyl-ACP + Nicotinamide adenine dinucleotide phosphate  (cytosol)
   Genes: H700_RS05370 or H700_RS00495

21. 13-methyl-3-hydroxy-tetra-decanoyl-ACP hydro-lyase (3HAD13M14), EC 4.2.1.59
   13-methyl-3-hydroxy-tetra-decanoyl-ACP → 13-methyl-trans-tetra-dec-2-enoyl-ACP + Water  (cytosol)

22. 13-methyl-trans-tetra-dec-2-enoyl-ACPNAD+ oxidoreductase (A-specific) (EAR13M14x), EC 1.3.1.9
   13-methyl-trans-tetra-dec-2-enoyl-ACP + proton + Nicotinamide adenine dinucleotide - reduced → 13-methyl-tetra-decanoyl-ACP + Nicotinamide adenine dinucleotide  (cytosol)
   Genes: H700_RS11170 or H700_RS10555

23. 13-methyl-tetra-decanoyl-ACPmalonyl-[acyl-carrier-protein] C-acyltransferase (decarboxylating) (3OAS13M14), EC 2.3.1.41
   13-methyl-tetra-decanoyl-ACP + proton + Malonyl-[acyl-carrier protein] → 15-methyl-3-oxo-hexa-decanoyl-ACP + acyl carrier protein + Carbon dioxide  (cytosol)
   Genes: H700_RS12430 and H700_RS12425

24. 15-methyl-3-oxo-hexa-decanoyl-ACPNADP+ oxidoreductase (3OAR15M16), EC 1.1.1.100
   15-methyl-3-oxo-hexa-decanoyl-ACP + proton + Nicotinamide adenine dinucleotide phosphate - reduced ⇌ 15-methyl-3-hydroxy-hexa-decanoyl-ACP + Nicotinamide adenine dinucleotide phosphate  (cytosol)
   Genes: H700_RS00495 or H700_RS05370

25. 15-methyl-3-hydroxy-hexa-decanoyl-ACP hydro-lyase (3HAD15M16), EC 4.2.1.59
   15-methyl-3-hydroxy-hexa-decanoyl-ACP → 15-methyl-trans-hexa-dec-2-enoyl-ACP + Water  (cytosol)

26. 15-methyl-trans-hexa-dec-2-enoyl-ACPNAD+ oxidoreductase (A-specific) (EAR15M16x), EC 1.3.1.9
   15-methyl-trans-hexa-dec-2-enoyl-ACP + proton + Nicotinamide adenine dinucleotide - reduced → 15-methyl-hexa-decanoyl-ACP + Nicotinamide adenine dinucleotide  (cytosol)
   Genes: H700_RS11170 or H700_RS10555

27. 4-methyl-3-oxo-hexanoyl-ACPmalonyl-[acyl-carrier-protein] C-acyltransferase (decarboxylating) (3OAS4M3O6), EC 2.3.1.41
   2-methylbutanoyl-ACP,2-methylbutyryl-ACP + proton + Malonyl-[acyl-carrier protein] → 4-methyl-3-oxo-hexanoyl-ACP + acyl carrier protein + Carbon dioxide  (cytosol)
   Genes: H700_RS12425 and H700_RS12430

28. 4-methyl-3-oxo-hexanoyl-ACPNADP+ oxidoreductase (3OAR4M6), EC 1.1.1.100
   4-methyl-3-oxo-hexanoyl-ACP + proton + Nicotinamide adenine dinucleotide phosphate - reduced ⇌ 4-methyl-3-hydroxy-hexanoyl-ACP + Nicotinamide adenine dinucleotide phosphate  (cytosol)
   Genes: H700_RS00495 or H700_RS05370

29. 4-methyl-3-hydroxy-hexanoyl-ACP hydro-lyase (3HAD4M6), EC 4.2.1.59
   4-methyl-3-hydroxy-hexanoyl-ACP → 4-methyl-trans-hex-2-enoyl-ACP + Water  (cytosol)

30. 4-methyl-trans-hex-2-enoyl-ACPNAD+ oxidoreductase (A-specific) (EAR4M6x), EC 1.3.1.9
   4-methyl-trans-hex-2-enoyl-ACP + proton + Nicotinamide adenine dinucleotide - reduced → 4-methyl-hexanoyl-ACP + Nicotinamide adenine dinucleotide  (cytosol)
   Genes: H700_RS10555 or H700_RS11170

31. 4-methyl-hexanoyl-ACPmalonyl-[acyl-carrier-protein] C-acyltransferase (decarboxylating) (3OAS4M6), EC 2.3.1.41
   4-methyl-hexanoyl-ACP + proton + Malonyl-[acyl-carrier protein] → 6-methyl-3-oxo-octanoyl-ACP + acyl carrier protein + Carbon dioxide  (cytosol)
   Genes: H700_RS12430 and H700_RS12425

32. 6-methyl-3-oxo-octanoyl-ACPNADP+ oxidoreductase (3OAR6M8), EC 1.1.1.100
   6-methyl-3-oxo-octanoyl-ACP + proton + Nicotinamide adenine dinucleotide phosphate - reduced ⇌ 6-methyl-3-hydroxy-octanoyl-ACP + Nicotinamide adenine dinucleotide phosphate  (cytosol)
   Genes: H700_RS00495 or H700_RS05370

33. 6-methyl-3-hydroxy-octanoyl-ACP hydro-lyase (3HAD6M8), EC 4.2.1.59
   6-methyl-3-hydroxy-octanoyl-ACP → 6-methyl-trans-oct-2-enoyl-ACP + Water  (cytosol)

34. 6-methyl-trans-oct-2-enoyl-ACPNAD+ oxidoreductase (A-specific) (EAR6M8x), EC 1.3.1.9
   6-methyl-trans-oct-2-enoyl-ACP + proton + Nicotinamide adenine dinucleotide - reduced → 6-methyl-octanoyl-ACP + Nicotinamide adenine dinucleotide  (cytosol)
   Genes: H700_RS11170 or H700_RS10555

35. 6-methyl-octanoyl-ACPmalonyl-[acyl-carrier-protein] C-acyltransferase (decarboxylating) (3OAS6M8), EC 2.3.1.41
   6-methyl-octanoyl-ACP + proton + Malonyl-[acyl-carrier protein] → 8-methyl-3-oxo-decanoyl-ACP + acyl carrier protein + Carbon dioxide  (cytosol)
   Genes: H700_RS12430 and H700_RS12425

36. 8-methyl-3-oxo-decanoyl-ACPNADP+ oxidoreductase (3OAR8M10), EC 1.1.1.100
   8-methyl-3-oxo-decanoyl-ACP + proton + Nicotinamide adenine dinucleotide phosphate - reduced ⇌ 8-methyl-3-hydroxy-decanoyl-ACP + Nicotinamide adenine dinucleotide phosphate  (cytosol)
   Genes: H700_RS05370 or H700_RS00495

37. 8-methyl-3-hydroxy-decanoyl-ACP hydro-lyase (3HAD8M10), EC 4.2.1.59
   8-methyl-3-hydroxy-decanoyl-ACP → 8-methyl-trans-dec-2-enoyl-ACP + Water  (cytosol)

38. 8-methyl-trans-dec-2-enoyl-ACPNAD+ oxidoreductase (A-specific) (EAR8M10x), EC 1.3.1.9
   8-methyl-trans-dec-2-enoyl-ACP + proton + Nicotinamide adenine dinucleotide - reduced → 8-methyl-decanoyl-ACP + Nicotinamide adenine dinucleotide  (cytosol)
   Genes: H700_RS11170 or H700_RS10555

39. 8-methyl-decanoyl-ACPmalonyl-[acyl-carrier-protein] C-acyltransferase (decarboxylating) (3OAS8M10), EC 2.3.1.41
   8-methyl-decanoyl-ACP + proton + Malonyl-[acyl-carrier protein] → 10-methyl-3-oxo-dodecanoyl-ACP + acyl carrier protein + Carbon dioxide  (cytosol)
   Genes: H700_RS12430 and H700_RS12425

40. 10-methyl-3-oxo-dodecanoyl-ACPNADP+ oxidoreductase (3OAR10M12), EC 1.1.1.100
   10-methyl-3-oxo-dodecanoyl-ACP + proton + Nicotinamide adenine dinucleotide phosphate - reduced ⇌ 10-methyl-3-hydroxy-dodecanoyl-ACP + Nicotinamide adenine dinucleotide phosphate  (cytosol)
   Genes: H700_RS05370 or H700_RS00495

41. 10-methyl-3-hydroxy-dodecanoyl-ACP hydro-lyase (3HAD10M12), EC 4.2.1.59
   10-methyl-3-hydroxy-dodecanoyl-ACP → 10-methyl-trans-dodec-2-enoyl-ACP + Water  (cytosol)

42. 10-methyl-trans-dodec-2-enoyl-ACPNAD+ oxidoreductase (A-specific) (EAR10M12x), EC 1.3.1.9
   10-methyl-trans-dodec-2-enoyl-ACP + proton + Nicotinamide adenine dinucleotide - reduced → 10-methyl-dodecanoyl-ACP + Nicotinamide adenine dinucleotide  (cytosol)
   Genes: H700_RS11170 or H700_RS10555

43. 10-methyl-dodecanoyl-ACPmalonyl-[acyl-carrier-protein] C-acyltransferase (decarboxylating) (3OAS10M12), EC 2.3.1.41
   10-methyl-dodecanoyl-ACP + proton + Malonyl-[acyl-carrier protein] → 12-methyl-3-oxo-tetra-decanoyl-ACP + acyl carrier protein + Carbon dioxide  (cytosol)
   Genes: H700_RS12430 and H700_RS12425

44. 12-methyl-3-oxo-tetra-decanoyl-ACPNADP+ oxidoreductase (3OAR12M14), EC 1.1.1.100
   12-methyl-3-oxo-tetra-decanoyl-ACP + proton + Nicotinamide adenine dinucleotide phosphate - reduced ⇌ 12-methyl-3-hydroxy-tetra-decanoyl-ACP + Nicotinamide adenine dinucleotide phosphate  (cytosol)
   Genes: H700_RS00495 or H700_RS05370

45. 12-methyl-3-hydroxy-tetra-decanoyl-ACP hydro-lyase (3HAD12M14), EC 4.2.1.59
   12-methyl-3-hydroxy-tetra-decanoyl-ACP → 12-methyl-trans-tetra-dec-2-enoyl-ACP + Water  (cytosol)

46. 12-methyl-trans-tetra-dec-2-enoyl-ACPNAD+ oxidoreductase (A-specific) (EAR12M14x), EC 1.3.1.9
   12-methyl-trans-tetra-dec-2-enoyl-ACP + proton + Nicotinamide adenine dinucleotide - reduced → 12-methyl-tetra-decanoyl-ACP + Nicotinamide adenine dinucleotide  (cytosol)
   Genes: H700_RS10555 or H700_RS11170

47. 12-methyl-tetra-decanoyl-ACPmalonyl-[acyl-carrier-protein] C-acyltransferase (decarboxylating) (3OAS12M14), EC 2.3.1.41
   12-methyl-tetra-decanoyl-ACP + proton + Malonyl-[acyl-carrier protein] → 14-methyl-3-oxo-hexa-decanoyl-ACP + acyl carrier protein + Carbon dioxide  (cytosol)
   Genes: H700_RS12430 and H700_RS12425

48. 14-methyl-3-oxo-hexa-decanoyl-ACPNADP+ oxidoreductase (3OAR14M16), EC 1.1.1.100
   14-methyl-3-oxo-hexa-decanoyl-ACP + proton + Nicotinamide adenine dinucleotide phosphate - reduced ⇌ 14-methyl-3-hydroxy-hexa-decanoyl-ACP + Nicotinamide adenine dinucleotide phosphate  (cytosol)
   Genes: H700_RS00495 or H700_RS05370

49. 14-methyl-3-hydroxy-hexa-decanoyl-ACP hydro-lyase (3HAD14M16), EC 4.2.1.59
   14-methyl-3-hydroxy-hexa-decanoyl-ACP → 14-methyl-trans-hexa-dec-2-enoyl-ACP + Water  (cytosol)

50. 14-methyl-trans-hexa-dec-2-enoyl-ACPNAD+ oxidoreductase (A-specific) (EAR14M16x), EC 1.3.1.9
   14-methyl-trans-hexa-dec-2-enoyl-ACP + proton + Nicotinamide adenine dinucleotide - reduced → 14-methyl-hexa-decanoyl-ACP + Nicotinamide adenine dinucleotide  (cytosol)
   Genes: H700_RS10555 or H700_RS11170

51. 10-methyl-trans-undec-2-enoyl-ACPNAD+ oxidoreductase (A-specific) (EAR10M11x), EC 1.3.1.9
   10-methyl-trans-undec-2-enoyl-ACP + proton + Nicotinamide adenine dinucleotide - reduced → 10-methyl-undecanoyl-ACP + Nicotinamide adenine dinucleotide  (cytosol)
   Genes: H700_RS11170 or H700_RS10555

52. 10-methyl-undecanoyl-ACPmalonyl-[acyl-carrier-protein] C-acyltransferase (decarboxylating) (3OAS10M11), EC 2.3.1.41
   10-methyl-undecanoyl-ACP + proton + Malonyl-[acyl-carrier protein] → 12-methyl-3-oxo-tridecanoyl-ACP + acyl carrier protein + Carbon dioxide  (cytosol)
   Genes: H700_RS12430 and H700_RS12425

53. 12-methyl-3-oxo-tridecanoyl-ACPNADP+ oxidoreductase (3OAR12M13), EC 1.1.1.100
   12-methyl-3-oxo-tridecanoyl-ACP + proton + Nicotinamide adenine dinucleotide phosphate - reduced ⇌ 12-methyl-3-hydroxy-tridecanoyl-ACP + Nicotinamide adenine dinucleotide phosphate  (cytosol)
   Genes: H700_RS00495 or H700_RS05370

54. 12-methyl-trans-tridec-2-enoyl-ACPNAD+ oxidoreductase (A-specific) (EAR12M13x), EC 1.3.1.9
   12-methyl-trans-tridec-2-enoyl-ACP + proton + Nicotinamide adenine dinucleotide - reduced → 12-methyl-tridecanoyl-ACP + Nicotinamide adenine dinucleotide  (cytosol)
   Genes: H700_RS10555 or H700_RS11170

55. 12-methyl-tridecanoyl-ACPmalonyl-[acyl-carrier-protein] C-acyltransferase (decarboxylating) (3OAS12M13), EC 2.3.1.41
   12-methyl-tridecanoyl-ACP + proton + Malonyl-[acyl-carrier protein] → 14-methyl-3-oxo-pentadecanoyl-ACP + acyl carrier protein + Carbon dioxide  (cytosol)
   Genes: H700_RS12430 and H700_RS12425

56. 14-methyl-3-oxo-pentadecanoyl-ACPNADP+ oxidoreductase (3OAR14M15), EC 1.1.1.100
   14-methyl-3-oxo-pentadecanoyl-ACP + proton + Nicotinamide adenine dinucleotide phosphate - reduced ⇌ 14-methyl-3-hydroxy-pentadecanoyl-ACP + Nicotinamide adenine dinucleotide phosphate  (cytosol)
   Genes: H700_RS05370 or H700_RS00495

57. 14-methyl-trans-pentadec-2-enoyl-ACPNAD+ oxidoreductase (A-specific) (EAR14M15x), EC 1.3.1.9
   14-methyl-trans-pentadec-2-enoyl-ACP + proton + Nicotinamide adenine dinucleotide - reduced → 14-methyl-pentadecanoyl-ACP + Nicotinamide adenine dinucleotide  (cytosol)
   Genes: H700_RS10555 or H700_RS11170

58. 4-methyl-trans-pent-2-enoyl-ACPNAD+ oxidoreductase (A-specific) (EAR4M5x), EC 1.3.1.9
   4-methyl-trans-pent-2-enoyl-ACP + proton + Nicotinamide adenine dinucleotide - reduced → 4-methyl-pentanoyl-ACP + Nicotinamide adenine dinucleotide  (cytosol)
   Genes: H700_RS10555 or H700_RS11170

59. 4-methyl-pentanoyl-ACPmalonyl-[acyl-carrier-protein] C-acyltransferase (decarboxylating) (3OAS4M5), EC 2.3.1.41
   4-methyl-pentanoyl-ACP + proton + Malonyl-[acyl-carrier protein] → 6-methyl-3-oxo-heptanoyl-ACP + acyl carrier protein + Carbon dioxide  (cytosol)
   Genes: H700_RS12425 and H700_RS12430

60. 6-methyl-3-oxo-heptanoyl-ACPNADP+ oxidoreductase (3OAR6M7), EC 1.1.1.100
   6-methyl-3-oxo-heptanoyl-ACP + proton + Nicotinamide adenine dinucleotide phosphate - reduced ⇌ 6-methyl-3-hydroxy-heptanoyl-ACP + Nicotinamide adenine dinucleotide phosphate  (cytosol)
   Genes: H700_RS00495 or H700_RS05370

61. 6-methyl-trans-hept-2-enoyl-ACPNAD+ oxidoreductase (A-specific) (EAR6M7x), EC 1.3.1.9
   6-methyl-trans-hept-2-enoyl-ACP + proton + Nicotinamide adenine dinucleotide - reduced → 6-methyl-heptanoyl-ACP + Nicotinamide adenine dinucleotide  (cytosol)
   Genes: H700_RS11170 or H700_RS10555

62. 6-methyl-heptanoyl-ACPmalonyl-[acyl-carrier-protein] C-acyltransferase (decarboxylating) (3OAS6M7), EC 2.3.1.41
   6-methyl-heptanoyl-ACP + proton + Malonyl-[acyl-carrier protein] → 8-methyl-3-oxo-nonanoyl-ACP + acyl carrier protein + Carbon dioxide  (cytosol)
   Genes: H700_RS12430 and H700_RS12425

63. 8-methyl-3-oxo-nonanoyl-ACPNADP+ oxidoreductase (3OAR8M9), EC 1.1.1.100
   8-methyl-3-oxo-nonanoyl-ACP + proton + Nicotinamide adenine dinucleotide phosphate - reduced ⇌ 8-methyl-3-hydroxy-nonanoyl-ACP + Nicotinamide adenine dinucleotide phosphate  (cytosol)
   Genes: H700_RS05370 or H700_RS00495

64. 8-methyl-trans-non-2-enoyl-ACPNAD+ oxidoreductase (A-specific) (EAR8M9x), EC 1.3.1.9
   8-methyl-trans-non-2-enoyl-ACP + proton + Nicotinamide adenine dinucleotide - reduced → 8-methyl-nonanoyl-ACP + Nicotinamide adenine dinucleotide  (cytosol)
   Genes: H700_RS10555 or H700_RS11170

65. 8-methyl-nonanoyl-ACPmalonyl-[acyl-carrier-protein] C-acyltransferase (decarboxylating) (3OAS8M9), EC 2.3.1.41
   8-methyl-nonanoyl-ACP + proton + Malonyl-[acyl-carrier protein] → 10-methyl-3-oxo-undecanoyl-ACP + acyl carrier protein + Carbon dioxide  (cytosol)
   Genes: H700_RS12425 and H700_RS12430

66. 10-methyl-3-oxo-undecanoyl-ACPNADP+ oxidoreductase (3OAR10M11), EC 1.1.1.100
   10-methyl-3-oxo-undecanoyl-ACP + proton + Nicotinamide adenine dinucleotide phosphate - reduced ⇌ 10-methyl-3-hydroxy-undecanoyl-ACP + Nicotinamide adenine dinucleotide phosphate  (cytosol)
   Genes: H700_RS00495 or H700_RS05370

67. 3-hydroxyacyl-CoA ((R)-3-hydroxybutanoyl-CoA) (ECOAH1R), EC 4.2.1.55
   (R)-3-hydroxybutanoyl-CoA(4-) ⇌ crotonoyl-CoA(4-) + Water  (cytosol)
   Genes: H700_RS02795

68. Fatty-Acid- Coenzyme A Ligase (Tetradecanoate) (FACOAL140i), EC 6.2.1.3
   ATP + Coenzyme A + tetradecanoate (n-C14:0) → AMP + Diphosphate + Tetradecanoyl-CoA (n-C14:0CoA)  (cytosol)
   Genes: H700_RS02905 or H700_RS05285

69. C160 Fatty Acid Activation (FACOAL160i), EC 6.2.1.3
   ATP + Coenzyme A + Hexadecanoate (n-C16:0) → AMP + Palmitoyl-CoA (n-C16:0CoA) + Diphosphate  (cytosol)
   Genes: H700_RS02905 or H700_RS05285

70. Fatty-Acid- Coenzyme A Ligase (Hexadecenoate) (FACOAL161)
   ATP + Coenzyme A + Hexadecenoate (n-C16:1) ⇌ AMP + Hexadecenoyl-CoA (n-C16:1CoA) + Diphosphate  (cytosol)
   Genes: H700_RS02905 or H700_RS05285

71. C180 Fatty Acid Activation (FACOAL180i), EC 6.2.1.3
   ATP + Coenzyme A + octadecanoate (n-C18:0) → AMP + Diphosphate + Stearoyl-CoA (n-C18:0CoA)  (cytosol)
   Genes: H700_RS05285 or H700_RS02905

72. C181 Fatty Acid Activation (FACOAL181i), EC 6.2.1.3
   ATP + Coenzyme A + octadecenoate (n-C18:1) → AMP + Octadecenoyl-CoA (n-C18:1CoA) + Diphosphate  (cytosol)
   Genes: H700_RS05285 or H700_RS02905

73. fatty-acid--CoA ligase (ANTEISO15) (FACOALAI15), EC 6.2.1.3
   ATP + Coenzyme A + Fatty acid (Anteiso-C15:0) ⇌ fa4coa,Anteiso-C15:0 CoA Anteisopentadecanoyl-CoA + AMP + Diphosphate  (cytosol)
   Genes: H700_RS05285 or H700_RS02905

74. fatty-acid--CoA ligase (ANTEISO17) (FACOALAI17), EC 6.2.1.3
   ATP + Coenzyme A + Fatty acid (Anteiso-C17:0) ⇌ fa12coa,Anteiso-C17:0 CoA Anteisoheptadecanoyl-CoA + AMP + Diphosphate  (cytosol)
   Genes: H700_RS05285 or H700_RS02905

75. fatty-acid--CoA ligase (ISO14) (FACOALI14), EC 6.2.1.3
   ATP + Coenzyme A + Fatty acid (Iso-C14:0) ⇌ AMP + fa1coa,Iso-C14:0 CoA Isotetradecanoyl-CoA + Diphosphate  (cytosol)
   Genes: H700_RS02905 or H700_RS05285

76. fatty-acid--CoA ligase (ISO15) (FACOALI15), EC 6.2.1.3
   ATP + Coenzyme A + Fatty acid (Iso-C15:0) ⇌ AMP + fa3coa,Iso-C15:0 CoA Isopentadecanoyl-CoA + Diphosphate  (cytosol)
   Genes: H700_RS02905 or H700_RS05285

77. fatty-acid--CoA ligase (ISO16) (FACOALI16), EC 6.2.1.3
   ATP + Coenzyme A + Fatty acid (iso-C16:0) ⇌ AMP + fa6coa,Iso-C16:0 CoA Isohexadecanoyl-CoA + Diphosphate  (cytosol)
   Genes: H700_RS05285 or H700_RS02905

78. fatty-acid--CoA ligase (ISO17) (FACOALI17), EC 6.2.1.3
   ATP + Coenzyme A + Fatty acid (Iso-C17:0) ⇌ AMP + fa11coa, Iso-C17:0 CoA Isoheptadecanoyl-CoA + Diphosphate  (cytosol)
   Genes: H700_RS05285 or H700_RS02905

79. 3-hydroxyacyl-CoA dehydrogenase (acetoacetyl-CoA) (HACD1), EC 1.1.1.35
   Acetoacetyl-CoA + proton + Nicotinamide adenine dinucleotide - reduced ⇌ (S)-3-hydroxybutanoyl-CoA(4-) + Nicotinamide adenine dinucleotide  (cytosol)
   Genes: unknown gene and (H700_RS02790 or H700_RS02495)

80. 3-hydroxyacyl-CoA dehydrogenase (3-oxohexanoyl-CoA) (HACD2), EC 1.1.1.35
   3-Oxohexanoyl-CoA + proton + Nicotinamide adenine dinucleotide - reduced ⇌ (S)-3-Hydroxyhexanoyl-CoA + Nicotinamide adenine dinucleotide  (cytosol)
   Genes: unknown gene and (H700_RS02790 or H700_RS02495)

81. 3-hydroxyacyl-CoA dehydrogenase (3-oxooctanoyl-CoA) (HACD3), EC 1.1.1.35
   3-Oxooctanoyl-CoA + proton + Nicotinamide adenine dinucleotide - reduced ⇌ (S)-3-Hydroxyoctanoyl-CoA + Nicotinamide adenine dinucleotide  (cytosol)
   Genes: unknown gene and (H700_RS02495 or H700_RS02790)

82. 3-hydroxyacyl-CoA dehydrogenase (3-oxodecanoyl-CoA) (HACD4), EC 1.1.1.35
   3-Oxodecanoyl-CoA + proton + Nicotinamide adenine dinucleotide - reduced ⇌ (S)-3-Hydroxydecanoyl-CoA + Nicotinamide adenine dinucleotide  (cytosol)
   Genes: (H700_RS02495 or H700_RS02790) and unknown gene

83. 3-hydroxyacyl-CoA dehydrogenase (3-oxododecanoyl-CoA) (HACD5), EC 1.1.1.35
   3-Oxododecanoyl-CoA + proton + Nicotinamide adenine dinucleotide - reduced ⇌ (S)-3-Hydroxydodecanoyl-CoA + Nicotinamide adenine dinucleotide  (cytosol)
   Genes: unknown gene and (H700_RS02790 or H700_RS02495)

84. 3-hydroxyacyl-CoA dehydrogenase (3-oxotetradecanoyl-CoA) (HACD6), EC 1.1.1.35
   3-Oxotetradecanoyl-CoA + proton + Nicotinamide adenine dinucleotide - reduced ⇌ (S)-3-Hydroxytetradecanoyl-CoA + Nicotinamide adenine dinucleotide  (cytosol)
   Genes: unknown gene and (H700_RS02790 or H700_RS02495)

85. 3-hydroxyacyl-CoA dehydrogenase (3-oxohexadecanoyl-CoA) (HACD7), EC 1.1.1.35
   3-oxopalmitoyl-CoA(4-) + proton + Nicotinamide adenine dinucleotide - reduced ⇌ (S)-3-Hydroxyhexadecanoyl-CoA + Nicotinamide adenine dinucleotide  (cytosol)
   Genes: unknown gene and (H700_RS02790 or H700_RS02495)

86. 3-hydroxyacyl-CoA dehydrogenase (2-Methylacetoacetyl-CoA) (HACD9), EC 1.1.1.35
   (2S,3S)-3-hydroxy-2-methylbutanoyl-CoA(4-) + Nicotinamide adenine dinucleotide ⇌ 2-methylacetoacetyl-CoA(4-) + proton + Nicotinamide adenine dinucleotide - reduced  (cytosol)
   Genes: unknown gene and (H700_RS02790 or H700_RS02495)

87. 3-hydroxyadipyl-CoA dehydrogenase (NADH) (HADPCOADH3), EC 1.1.1.35
   (3S)-3-Hydroxyadipyl-CoA + Nicotinamide adenine dinucleotide → proton + Nicotinamide adenine dinucleotide - reduced + 3-Oxoadipyl-CoA  (cytosol)
   Genes: (H700_RS02495 or H700_RS02790) and unknown gene

88. beta-ketoacyl-ACP synthase (KAS14), EC 2.3.1.41
   Acetyl-ACP + proton + Malonyl-[acyl-carrier protein] → acyl carrier protein + Acetoacetyl-ACP + Carbon dioxide  (cytosol)
   Genes: H700_RS12430 and H700_RS12425

89. 3-oxoacyl-[acyl-carrier-protein] reductase (n-C4:0) (3OAR40), EC 1.1.1.100
   Acetoacetyl-ACP + proton + Nicotinamide adenine dinucleotide phosphate - reduced ⇌ (3R)-3-Hydroxyacyl-[acyl-carrier protein] + Nicotinamide adenine dinucleotide phosphate  (cytosol)
   Genes: H700_RS00495 or H700_RS05370

90. 3-hydroxyacyl-[acyl-carrier-protein] dehydratase (n-C4:0) (3HAD40), EC 4.2.1.59
   (3R)-3-Hydroxyacyl-[acyl-carrier protein] → But-2-enoyl-[acyl-carrier protein] + Water  (cytosol)

91. enoyl-[acyl-carrier-protein] reductase (NADH) (n-C4:0) (EAR40x), EC 1.3.1.9
   But-2-enoyl-[acyl-carrier protein] + proton + Nicotinamide adenine dinucleotide - reduced → Butyryl-ACP (n-C4:0ACP) + Nicotinamide adenine dinucleotide  (cytosol)
   Genes: H700_RS10555 or H700_RS11170

92. 3-oxoacyl-[acyl-carrier-protein] synthase (n-C6:0) (3OAS60), EC 2.3.1.41
   Butyryl-ACP (n-C4:0ACP) + proton + Malonyl-[acyl-carrier protein] → 3-Oxohexanoyl-[acyl-carrier protein] + acyl carrier protein + Carbon dioxide  (cytosol)
   Genes: H700_RS12430 and H700_RS12425

93. 3-oxoacyl-[acyl-carrier-protein] reductase (n-C6:0) (3OAR60), EC 1.1.1.100
   3-Oxohexanoyl-[acyl-carrier protein] + proton + Nicotinamide adenine dinucleotide phosphate - reduced ⇌ (R)-3-Hydroxyhexanoyl-[acyl-carrier protein] + Nicotinamide adenine dinucleotide phosphate  (cytosol)
   Genes: H700_RS05370 or H700_RS00495

94. 3-hydroxyacyl-[acyl-carrier-protein] dehydratase (n-C6:0) (3HAD60), EC 4.2.1.59
   (R)-3-Hydroxyhexanoyl-[acyl-carrier protein] → Water + trans-Hex-2-enoyl-[acyl-carrier protein]  (cytosol)

95. enoyl-[acyl-carrier-protein] reductase (NADH) (n-C6:0) (EAR60x), EC 1.3.1.9
   proton + Nicotinamide adenine dinucleotide - reduced + trans-Hex-2-enoyl-[acyl-carrier protein] → Hexanoyl-ACP (n-C6:0ACP) + Nicotinamide adenine dinucleotide  (cytosol)
   Genes: H700_RS10555 or H700_RS11170

96. 3-oxoacyl-[acyl-carrier-protein] synthase (n-C8:0) (3OAS80), EC 2.3.1.41
   proton + Hexanoyl-ACP (n-C6:0ACP) + Malonyl-[acyl-carrier protein] → 3-Oxooctanoyl-[acyl-carrier protein] + acyl carrier protein + Carbon dioxide  (cytosol)
   Genes: H700_RS12430 and H700_RS12425

97. 3-oxoacyl-[acyl-carrier-protein] reductase (n-C8:0) (3OAR80), EC 1.1.1.100
   3-Oxooctanoyl-[acyl-carrier protein] + proton + Nicotinamide adenine dinucleotide phosphate - reduced ⇌ (R)-3-Hydroxyoctanoyl-[acyl-carrier protein] + Nicotinamide adenine dinucleotide phosphate  (cytosol)
   Genes: H700_RS00495 or H700_RS05370

98. 3-hydroxyacyl-[acyl-carrier-protein] dehydratase (n-C8:0) (3HAD80), EC 4.2.1.59
   (R)-3-Hydroxyoctanoyl-[acyl-carrier protein] → Water + trans-Oct-2-enoyl-[acyl-carrier protein]  (cytosol)

99. enoyl-[acyl-carrier-protein] reductase (NADH) (n-C8:0) (EAR80x), EC 1.3.1.9
   proton + Nicotinamide adenine dinucleotide - reduced + trans-Oct-2-enoyl-[acyl-carrier protein] → Nicotinamide adenine dinucleotide + Octanoyl-ACP (n-C8:0ACP)  (cytosol)
   Genes: H700_RS11170 or H700_RS10555

100. 3-oxoacyl-[acyl-carrier-protein] synthase (n-C10:0) (3OAS100), EC 2.3.1.41
   proton + Malonyl-[acyl-carrier protein] + Octanoyl-ACP (n-C8:0ACP) → 3-Oxodecanoyl-[acyl-carrier protein] + acyl carrier protein + Carbon dioxide  (cytosol)
   Genes: H700_RS12425 and H700_RS12430

101. 3-oxoacyl-[acyl-carrier-protein] reductase (n-C10:0) (3OAR100), EC 1.1.1.100
   3-Oxodecanoyl-[acyl-carrier protein] + proton + Nicotinamide adenine dinucleotide phosphate - reduced ⇌ (R)-3-Hydroxydecanoyl-[acyl-carrier protein] + Nicotinamide adenine dinucleotide phosphate  (cytosol)
   Genes: H700_RS00495 or H700_RS05370

102. 3-hydroxyacyl-[acyl-carrier-protein] dehydratase (n-C10:0) (3HAD100), EC 4.2.1.59
   (R)-3-Hydroxydecanoyl-[acyl-carrier protein] → Water + trans-Dec-2-enoyl-[acyl-carrier protein]  (cytosol)

103. enoyl-[acyl-carrier-protein] reductase (NADH) (n-C10:0) (EAR100x), EC 1.3.1.9
   proton + Nicotinamide adenine dinucleotide - reduced + trans-Dec-2-enoyl-[acyl-carrier protein] → Decanoyl-ACP (n-C10:0ACP) + Nicotinamide adenine dinucleotide  (cytosol)
   Genes: H700_RS11170 or H700_RS10555

104. 3-oxoacyl-[acyl-carrier-protein] synthase (n-C12:0) (3OAS120), EC 2.3.1.41
   Decanoyl-ACP (n-C10:0ACP) + proton + Malonyl-[acyl-carrier protein] → 3-Oxododecanoyl-[acyl-carrier protein] + acyl carrier protein + Carbon dioxide  (cytosol)
   Genes: H700_RS12430 and H700_RS12425

105. 3-oxoacyl-[acyl-carrier-protein] reductase (n-C12:0) (3OAR120), EC 1.1.1.100
   3-Oxododecanoyl-[acyl-carrier protein] + proton + Nicotinamide adenine dinucleotide phosphate - reduced ⇌ (R)-3-Hydroxydodecanoyl-[acyl-carrier protein] + Nicotinamide adenine dinucleotide phosphate  (cytosol)
   Genes: H700_RS00495 or H700_RS05370

106. 3-hydroxyacyl-[acyl-carrier-protein] dehydratase (n-C12:0) (3HAD120), EC 4.2.1.59
   (R)-3-Hydroxydodecanoyl-[acyl-carrier protein] → Water + trans-Dodec-2-enoyl-[acyl-carrier protein]  (cytosol)

107. enoyl-[acyl-carrier-protein] reductase (NADH) (n-C12:0) (EAR120x), EC 1.3.1.9
   proton + Nicotinamide adenine dinucleotide - reduced + trans-Dodec-2-enoyl-[acyl-carrier protein] → Dodecanoyl-ACP (n-C12:0ACP) + Nicotinamide adenine dinucleotide  (cytosol)
   Genes: H700_RS11170 or H700_RS10555

108. 3-oxoacyl-[acyl-carrier-protein] synthase (n-C14:0) (3OAS140), EC 2.3.1.41
   Dodecanoyl-ACP (n-C12:0ACP) + proton + Malonyl-[acyl-carrier protein] → 3-Oxotetradecanoyl-[acyl-carrier protein] + acyl carrier protein + Carbon dioxide  (cytosol)
   Genes: H700_RS12430 and H700_RS12425

109. 3-oxoacyl-[acyl-carrier-protein] reductase (n-C14:0) (3OAR140), EC 1.1.1.100
   3-Oxotetradecanoyl-[acyl-carrier protein] + proton + Nicotinamide adenine dinucleotide phosphate - reduced ⇌ (R)-3-Hydroxytetradecanoyl-[acyl-carrier protein] + Nicotinamide adenine dinucleotide phosphate  (cytosol)
   Genes: H700_RS00495 or H700_RS05370

110. 3-hydroxyacyl-[acyl-carrier-protein] dehydratase (n-C14:0) (3HAD140), EC 4.2.1.59
   (R)-3-Hydroxytetradecanoyl-[acyl-carrier protein] → Water + trans-Tetradec-2-enoyl-[acyl-carrier protein]  (cytosol)

111. enoyl-[acyl-carrier-protein] reductase (NADH) (n-C14:0) (EAR140x), EC 1.3.1.9
   proton + Nicotinamide adenine dinucleotide - reduced + trans-Tetradec-2-enoyl-[acyl-carrier protein] → Myristoyl-ACP (n-C14:0ACP) + Nicotinamide adenine dinucleotide  (cytosol)
   Genes: H700_RS10555 or H700_RS11170

112. 3-oxoacyl-[acyl-carrier-protein] synthase (n-C16:0) (3OAS160), EC 2.3.1.41
   proton + Malonyl-[acyl-carrier protein] + Myristoyl-ACP (n-C14:0ACP) → 3-Oxohexadecanoyl-[acyl-carrier protein] + acyl carrier protein + Carbon dioxide  (cytosol)
   Genes: H700_RS12425 and H700_RS12430

113. 3-oxoacyl-[acyl-carrier-protein] reductase (n-C16:0) (3OAR160), EC 1.1.1.100
   3-Oxohexadecanoyl-[acyl-carrier protein] + proton + Nicotinamide adenine dinucleotide phosphate - reduced ⇌ R-3-hydroxypalmitoyl-[acyl-carrier protein] + Nicotinamide adenine dinucleotide phosphate  (cytosol)
   Genes: H700_RS00495 or H700_RS05370

114. 3-hydroxyacyl-[acyl-carrier-protein] dehydratase (n-C16:0) (3HAD160), EC 4.2.1.59
   R-3-hydroxypalmitoyl-[acyl-carrier protein] → Water + trans-Hexadec-2-enoyl-[acyl-carrier protein]  (cytosol)

115. enoyl-[acyl-carrier-protein] reductase (NADH) (n-C16:0) (EAR160x), EC 1.3.1.9
   proton + Nicotinamide adenine dinucleotide - reduced + trans-Hexadec-2-enoyl-[acyl-carrier protein] → Nicotinamide adenine dinucleotide + Palmitoyl-ACP (n-C16:0ACP)  (cytosol)
   Genes: H700_RS10555 or H700_RS11170

116. 3-oxoacyl-[acyl-carrier-protein] synthase (n-C18:0) (3OAS180), EC 2.3.1.41
   proton + Malonyl-[acyl-carrier protein] + Palmitoyl-ACP (n-C16:0ACP) → 3-Oxooctadecanoyl-[acyl-carrier protein] + acyl carrier protein + Carbon dioxide  (cytosol)
   Genes: H700_RS12425 and H700_RS12430

117. 3-oxoacyl-[acyl-carrier-protein] reductase (n-C18:0) (3OAR180), EC 1.1.1.100
   3-Oxooctadecanoyl-[acyl-carrier protein] + proton + Nicotinamide adenine dinucleotide phosphate - reduced ⇌ (R)-3-Hydroxyoctadecanoyl-[acyl-carrier protein] + Nicotinamide adenine dinucleotide phosphate  (cytosol)
   Genes: H700_RS00495 or H700_RS05370

118. 3-hydroxyacyl-[acyl-carrier-protein] dehydratase (n-C18:0) (3HAD180), EC 4.2.1.59
   (R)-3-Hydroxyoctadecanoyl-[acyl-carrier protein] → Water + trans-octadec-2-enoyl-[acyl-carrier protein]  (cytosol)

119. enoyl-[acyl-carrier-protein] reductase (NADH) (n-C18:0) (EAR180x), EC 1.3.1.9
   proton + Nicotinamide adenine dinucleotide - reduced + trans-octadec-2-enoyl-[acyl-carrier protein] → Nicotinamide adenine dinucleotide + Octadecanoyl-ACP (n-C18:0ACP)  (cytosol)
   Genes: H700_RS10555 or H700_RS11170